One subsystem of modelPOA (euba/BacArena), a genome-scale metabolic model of Pseudomonas aeruginosa PAO1: 3 reactions and 6 genes.

1. Lauroyl-CoA:(acceptor) 2,3-oxidoreductase
   FAD + Lauroyl-CoA -> FADH2 + 2-trans-Dodecenoyl-CoA
   Genes: PA2552 or PA2550 or PA2815

2. L-Citrulline:L-aspartate ligase (AMP-forming)
   L-Citrulline + ATP + L-Aspartate -> H+ + Pyrophosphate + AMP + N-(L-Arginino)succinate
   Genes: argG [PA3525]

3. L-Aspartate:L-glutamine amido-ligase (AMP-forming)
   L-Glutamine + ATP + H2O + L-Aspartate -> H+ + Pyrophosphate + AMP + L-Asparagine + L-Glutamate
   Genes: PA3459 or PA2084

Genes: PA2552, PA2550, PA2815, argG, PA3459, PA2084

Subsystem: Synthesis and degradation of ketone bodies